One subsystem of Path2Models BMID000000141609, a genome-scale metabolic model of Rhizobium loti (strain MAFF303099): 34 reactions and 61 genes.
The model assigns no subsystems; reactions are grouped by the KEGG pathway of their KEGG reaction, so a group may be only a fragment of its pathway. Arrows are two-way because the pipeline did not curate directions.

reaction | equation | compartment | EC | gene rule | PMID
Acetyl-CoA:acetyl-CoA C-acetyltransferase | CoA + acetoacetyl-CoA(4-) ⇌ 2 acetyl-CoA(4-) | intracellular | 2.3.1.16, 2.3.1.9 | mlr3847 or mlr5628 or mlr7614 | -
acetyl-CoA:propanoyl-CoA 2-C-acetyltransferase | CoA + 2-methylacetoacetyl-CoA(4-) ⇌ acetyl-CoA(4-) + propionyl-CoA(4-) | intracellular | 2.3.1.16, 2.3.1.9 | mll4180 | -
Propanoyl-CoA:carbon-dioxide ligase (ADP-forming) | H(+) + (S)-methylmalonyl-CoA(5-) + ADP + phosphate ⇌ ATP + bicarbonate + propionyl-CoA(4-) | intracellular | 6.4.1.3 | mll0348 or mll0871 | -
3-Methylcrotonoyl-CoA:carbon-dioxide ligase (ADP-forming) | H(+) + ADP + phosphate + 3-methylglutaconyl-CoA ⇌ ATP + 3-methylbut-2-enoyl-CoA + bicarbonate | intracellular | 6.4.1.4 | mll6011 or mll6012 or mll7727 or mll7731 | -
3-Hydroxyisopentyl-CoA hydro-lyase | H2O + 3-methylbut-2-enoyl-CoA ⇌ 3-hydroxyisovaleryl-CoA | intracellular | 4.2.1.17 | mll5584 or mlr5629 | -
3-methylbutanoyl-CoA:(acceptor) 2,3-oxidoreductase | H(+) + isovaleryl-CoA + FAD ⇌ H(+) + FADH2 + 3-methylbut-2-enoyl-CoA | intracellular | 1.3.8.4, 1.3.8.7, 1.3.99.10, 1.3.99.3 | mll7732 or mll3094 or mll5430 or mlr5042 or mlr5626 | -
(S)-Methylmalonate semialdehyde:NAD+ oxidoreductase (CoA-propanoylating) | CoA + NAD(+) + (S)-methylmalonate semialdehyde ⇌ NADH(2-) + CO(2) + propionyl-CoA(4-) | intracellular | 1.2.1.27 | mll3987 | -
R07603 | 2 H(+) + (S)-3-methyl-2-oxovalerate + Thiamine diphosphate ⇌ CO(2) + 2-Methyl-1-hydroxybutyl-TPP | intracellular | 1.2.4.4 | mll4472 or mll4473 or mll4296 or mll4470 or mll4471 or mlr0388 | -
R07604 | H(+) + [Dihydrolipoyllysine-residue (2-methylpropanoyl)transferase] S-(2-methylbutanoyl)dihydrolipoyllysine + Thiamine diphosphate ⇌ 2-Methyl-1-hydroxybutyl-TPP + Enzyme N6-(lipoyl)lysine | intracellular | 1.2.4.4 | mll4472 or mll4473 or mll4296 or mll4470 or mll4471 or mlr0388 | -
enzyme N6-(dihydrolipoyl)lysine:NAD+ oxidoreductase | H(+) + NADH(2-) + Enzyme N6-(lipoyl)lysine ⇌ dihydrolipoylprotein + NAD(+) | intracellular | 1.8.1.4 | mll4296 or mll4470 or mlr0388 or mll4300 or mll4301 or mll4471 or mll4472 or mll4473 or mll3627 or mll3628 or mll3629 or mlr0383 or mlr0384 or mlr0385 or mlr9539 | -
(S)-2-methylbutanoyl-CoA:enzyme N6-(dihydrolipoyl)lysine S-(2-methylbutanoyl)transferase | dihydrolipoylprotein + 2-methylbutanoyl-CoA ⇌ CoA + [Dihydrolipoyllysine-residue (2-methylpropanoyl)transferase] S-(2-methylbutanoyl)dihydrolipoyllysine | intracellular | 2.3.1.168 | mll4471 or mll4296 or mll4470 or mll4472 or mll4473 or mlr0388 | -
2-methylpropanoyl-CoA:enzyme N6-(dihydrolipoyl)lysine S-(2-methylpropanoyl)transferase | dihydrolipoylprotein + isobutyryl-CoA ⇌ CoA + [Dihydrolipoyllysine-residue (2-methylpropanoyl)transferase] S-(2-methylpropanoyl)dihydrolipoyllysine | intracellular | 2.3.1.168 | mll4471 | -
R07600 | H(+) + [Dihydrolipoyllysine-residue (2-methylpropanoyl)transferase] S-(2-methylpropanoyl)dihydrolipoyllysine + Thiamine diphosphate ⇌ 2-Methyl-1-hydroxypropyl-TPP + Enzyme N6-(lipoyl)lysine | intracellular | 1.2.4.4 | mll4472 or mll4473 | -
R07599 | 2 H(+) + 3-methyl-2-oxobutanoate + Thiamine diphosphate ⇌ CO(2) + 2-Methyl-1-hydroxypropyl-TPP | intracellular | 1.2.4.4 | mll4472 or mll4473 | -
R07601 | 2 H(+) + 4-methyl-2-oxopentanoate + Thiamine diphosphate ⇌ CO(2) + 3-Methyl-1-hydroxybutyl-TPP | intracellular | 1.2.4.4 | mll4472 or mll4473 | -
R07602 | H(+) + [Dihydrolipoyllysine-residue (2-methylpropanoyl)transferase] S-(3-methylbutanoyl)dihydrolipoyllysine + Thiamine diphosphate ⇌ 3-Methyl-1-hydroxybutyl-TPP + Enzyme N6-(lipoyl)lysine | intracellular | 1.2.4.4 | mll4472 or mll4473 | -
3-methylbutanoyl-CoA:enzyme N6-(dihydrolipoyl)lysine S-(3-methylbutanoyl)transferase | dihydrolipoylprotein + isovaleryl-CoA ⇌ CoA + [Dihydrolipoyllysine-residue (2-methylpropanoyl)transferase] S-(3-methylbutanoyl)dihydrolipoyllysine | intracellular | 2.3.1.168 | mll4471 | -
3-Hydroxy-2-methylpropanoate:NAD+ oxidoreductase | 3-hydroxy-2-isobutyrate + NAD(+) ⇌ H(+) + NADH(2-) + (S)-methylmalonate semialdehyde | intracellular | 1.1.1.31, 1.1.1.35 | mlr5629 or mlr0552 or mlr1203 or mlr2606 or MetaCyc_GJ9L_442_MONOMER or MetaCyc_GJ9L_965_MONOMER or MetaCyc_GJ9L_1340_MONOMER or MetaCyc_GJ9L_2034_MONOMER | -
(S)-Methylmalonate semialdehyde:NAD+ oxidoreductase | H2O + NAD(+) + (S)-methylmalonate semialdehyde ⇌ 2 H(+) + NADH(2-) + methylmalonate(2-) | intracellular | 1.2.1.3 | mll1015 or mll2219 or mll2319 or mll2867 or mll4783 or mll6639 or mll7045 or mlr3049 or mlr5236 or mlr6969 | -
(2S,3S)-3-hydroxy-2-methylbutanoyl-CoA:NAD+ oxidoreductase | H(+) + NADH(2-) + 2-methylacetoacetyl-CoA(4-) ⇌ (2S,3S)-3-hydroxy-2-methylbutanoyl-CoA(4-) + NAD(+) | intracellular | 1.1.1.178, 1.1.1.35 | mlr5629 | -
(2S,3S)-3-Hydroxy-2-methylbutanoyl-CoA hydro-liase | H2O + 2-methylbut-2-enoyl-CoA ⇌ (2S,3S)-3-hydroxy-2-methylbutanoyl-CoA(4-) | intracellular | 4.2.1.17 | mll5584 or mlr5629 | -
L-leucine:NAD+ oxidoreductase (deaminating) | H(+) + NADH(2-) + NH4(+) + 4-methyl-2-oxopentanoate ⇌ L-leucine zwitterion + H2O + NAD(+) | intracellular | 1.4.1.9 | mll2664 or mll9205 or mlr1594 or mlr7635 | -
L-Leucine:2-oxoglutarate aminotransferase | 4-methyl-2-oxopentanoate + L-glutamate ⇌ L-leucine zwitterion + 2-oxoglutarate | intracellular | 2.6.1.42, 2.6.1.6, 2.6.1.67 | mll2664 or mll9205 or mlr1594 or mlr7635 or MetaCyc_GJ9L_6963_MONOMER or MetaCyc_GJ9L_2076_MONOMER | -
L-Valine:2-oxoglutarate aminotransferase | 3-methyl-2-oxobutanoate + L-glutamate ⇌ L-valine zwitterion + 2-oxoglutarate | intracellular | 2.6.1.42, 2.6.1.6 | mll2664 or mll9205 or mlr1594 or mlr7635 or MetaCyc_GJ9L_6963_MONOMER or MetaCyc_GJ9L_2076_MONOMER | -
L-Isoleucine:2-oxoglutarate aminotransferase | 2-oxoglutarate + L-isoleucine zwitterion ⇌ (S)-3-methyl-2-oxovalerate + L-glutamate | intracellular | 2.6.1.42, 2.6.1.67 | mll2664 or mll9205 or mlr1594 or mlr7635 or MetaCyc_GJ9L_6963_MONOMER or MetaCyc_GJ9L_2076_MONOMER | -
L-Isoleucine:oxygen oxidoreductase (deaminating) | H2O + L-isoleucine zwitterion + dioxygen ⇌ NH4(+) + hydrogen peroxide + (S)-3-methyl-2-oxovalerate | intracellular | 1.4.3.2 | mll2664 or mll9205 or mlr1594 or mlr7635 | -
L-Valine:NAD+ oxidoreductase(deaminating) | H(+) + NADH(2-) + NH4(+) + 3-methyl-2-oxobutanoate ⇌ L-valine zwitterion + H2O + NAD(+) | intracellular | 1.4.1.23, 1.4.1.9 | mll2664 or mll9205 or mlr1594 or mlr7635 | -
L-3-amino-isobutanoate:2-oxoglutarate aminotransferase | 2-oxoglutarate + (S)-3-aminoisobutyric acid zwitterion ⇌ L-glutamate + (S)-methylmalonate semialdehyde | intracellular | 2.6.1.22 | MetaCyc_GJ9L_4322_MONOMER | -
L-Alanine:3-oxopropanoate aminotransferase | L-alanine zwitterion + (S)-methylmalonate semialdehyde ⇌ (S)-3-aminoisobutyric acid zwitterion + pyruvate | intracellular | 2.6.1.18 | mll1632 | -
(R)-Methylmalonyl-CoA CoA-carbonylmutase | succinyl-CoA(5-) ⇌ (R)-methylmalonyl-CoA(5-) | intracellular | 5.4.99.2 | mll7619 or mll7621 | -
Methylmalonyl-CoA epimerase | (R)-methylmalonyl-CoA(5-) ⇌ (S)-methylmalonyl-CoA(5-) | intracellular | 5.1.99.1 | mll1346 | -
(S)-3-Hydroxyisobutyryl-CoA hydro-lyase | H2O + methacrylyl-CoA ⇌ (S)-3-hydroxyisobutyryl-CoA | intracellular | 4.2.1.17 | mll5584 or mlr5629 | -
2-methylpropanoyl-CoA:(acceptor) 2,3-oxidoreductase | AH2 + methacrylyl-CoA ⇌ isobutyryl-CoA + an oxidized electron acceptor | intracellular | 1.3.8.1, 1.3.8.7, 1.3.99.-, 1.3.99.12 | mll3094 or mll5430 or mlr5042 or mlr5626 | -
(S)-2-methylbutanoyl-CoA:acceptor 2,3-oxidoreductase | AH2 + 2-methylbut-2-enoyl-CoA ⇌ 2-methylbutanoyl-CoA + an oxidized electron acceptor | intracellular | 1.3.8.1, 1.3.8.7, 1.3.99.12, 1.3.99.2, 1.3.99.3 | mll3094 or mll5430 or mlr5042 or mlr5626 | -

Genes: mll4296, mll4470, mlr0388, mll4300, mll4301, mll4471, mll4472, mll4473, mll3627, mll3628, mll3629, mlr0383, mlr0384, mlr0385, mlr9539, mlr3847, mlr5628, mlr7614, mll6011, mll6012, mll7727, mll7731, mll5584, mlr5629, mll7732, mll3094, mll5430, mlr5042, mlr5626, mll2664, mll9205, mlr1594, mlr7635, MetaCyc_GJ9L_6963_MONOMER, MetaCyc_GJ9L_2076_MONOMER, mll4180, mlr0552, mlr1203, mlr2606, MetaCyc_GJ9L_442_MONOMER, MetaCyc_GJ9L_965_MONOMER, MetaCyc_GJ9L_1340_MONOMER, MetaCyc_GJ9L_2034_MONOMER, mll7619, mll7621, mll1346, mll0348, mll0871, mll1015, mll2219, mll2319, mll2867, mll4783, mll6639, mll7045, mlr3049, mlr5236, mlr6969, mll3987, mll1632, MetaCyc_GJ9L_4322_MONOMER

Subsystem: Valine, leucine and isoleucine degradation